A KEGG organism pathway
Organism: Arthrobacter sp. Helios (Prokaryotes > Bacteria > Actinomycetota > Arthrobacter)
Derived from the reference map by orthology, which does not show that the pathway is active here.
Only part of this genome's gene assignments is listed here.

## Reactions
- Nicotinate D-ribonucleotide <=> Deamino-NAD+. ATP + Nicotinate D-ribonucleotide <=> Diphosphate + Deamino-NAD+ (R03005, EC 2.7.7.18). Catalysed by nicotinate-nucleotide adenylyltransferase: nadD (ArtHe_07635).
- Deamino-NAD+ => NAD+. ATP + Deamino-NAD+ + Ammonia <=> AMP + Diphosphate + NAD+ (R00189, EC 6.3.1.5). Catalysed by NAD+ synthase: nadE (ArtHe_15735).
- Deamino-NAD+ => Nicotinate D-ribonucleotide. Deamino-NAD+ + H2O <=> AMP + Nicotinate D-ribonucleotide (R03004, EC 3.6.1.22). Catalysed by NAD+ diphosphatase: nudC (ArtHe_09625).
- NAD+ => Nicotinamide D-ribonucleotide. NAD+ + H2O <=> AMP + Nicotinamide D-ribonucleotide (R00103, EC 3.6.1.22). Catalysed by NAD+ diphosphatase: nudC.
- Nicotinamide D-ribonucleotide <=> NAD+. ATP + Nicotinamide D-ribonucleotide <=> Diphosphate + NAD+ (R00137, EC 2.7.7.18). Catalysed by nicotinate-nucleotide adenylyltransferase: nadD.

Name of this pathway: Nicotinate and nicotinamide metabolism - Arthrobacter sp. Helios
KEGG pathway artl00760
Class: Metabolism > Metabolism of cofactors and vitamins
